One subsystem of Staphylococcus aureus subsp. aureus JH9 SEED model (ModelSEED/ProjectNotebooks), a genome-scale metabolic model of Staphylococcus aureus subsp. aureus JH9: 6 reactions and 6 genes.

- H2O + Thiamin <-> H+ + Toxopyrimidine + 4-Methyl-5--2-hydroxyethyl-thiazole in the cytosol. Thiamin hydrolase (EC 3.5.99.2), encoded by peg.518.
- ATP + Toxopyrimidine <-> ADP + 4-Amino-5-phosphomethyl-2-methylpyrimidine in the cytosol. ATP:4-amino-5-hydroxymethyl-2-methylpyrimidine 5-phosphotransferase (EC 2.7.1.49), encoded by (peg.519) or (peg.2510).
- ATP + 4-Amino-5-phosphomethyl-2-methylpyrimidine <-> ADP + 4-Amino-2-methyl-5-diphosphomethylpyrimidine in the cytosol. ATP:4-amino-2-methyl-5-phosphomethylpyrimidine phosphotransferase (EC 2.7.4.7), encoded by (peg.519) or (peg.2510).
- H+ + 4-Methyl-5--2-phosphoethyl-thiazole + 4-Amino-2-methyl-5-diphosphomethylpyrimidine <-> PPi + Thiamine phosphate in the cytosol. 2-Methyl-4-amino-5-hydroxymethylpyrimidine-diphosphate:4-methyl-5- (EC 2.5.1.3), encoded by peg.521.
- ATP + 4-Methyl-5--2-hydroxyethyl-thiazole <-> ADP + 4-Methyl-5--2-phosphoethyl-thiazole in the cytosol. ATP:4-methyl-5-(2-hydroxyethyl)-thiazole 2-phosphotransferase (EC 2.7.1.50), encoded by peg.520.
- ATP + Thiamin <-> AMP + TPP in the cytosol. ATP:thiamin pyrophosphotransferase (EC 2.7.6.2), encoded by peg.975.

Genes: peg.519, peg.2510, peg.518, peg.975, peg.521, peg.520

Subsystem: Thiamin biosynthesis